Mycoplasma_genitalium_G37_[WGS]_SEED_model (yw595/SEED): Pyrimidine metabolism
Organism: Mycoplasmoides genitalium G37
27 reactions and 18 genes.
The model file names no subsystems; reactions are grouped by the subsystem or pathway that their identifiers have in BiGG, VMH, KEGG or MetaCyc, so a group may be only a fragment of its pathway.

reaction | equation | compartment | EC | gene rule | PMID
Deoxycytidine aminohydrolase | H2O + H+ + Deoxycytidine -> NH3 + Deoxyuridine | cytosol | 3.5.4.5 | peg.228 | -
ATP:deoxyuridine 5'-phosphotransferase | ATP + Deoxyuridine <-> ADP + dUMP | cytosol | 2.7.1.21 | peg.200 | -
5,10-Methylenetetrahydrofolate:dUMP C-methyltransferase | 5-10-Methylenetetrahydrofolate + dUMP -> dTMP + Dihydrofolate | cytosol | 2.1.1.45 | peg.306 and peg.307 | -
ATP:dTMP phosphotransferase | ATP + dTMP <-> ADP + dTDP | cytosol | 2.7.4.9 | peg.2 | -
ATP:thymidine 5'-phosphotransferase | ATP + Thymidine <-> ADP + dTMP | cytosol | 2.7.1.21 | peg.200 | -
ATP:dTMP phosphotransferase | ATP + dUMP <-> ADP + dUDP | cytosol | 2.7.4.4 | peg.59 | -
deoxyuridine:orthophosphate 2-deoxy-D-ribosyltransferase | Phosphate + H+ + Deoxyuridine <-> Uracil + deoxyribose-1-phosphate | cytosol | 2.4.2.1 | peg.224 | -
Uracil hydro-lyase (adding D-ribose 5-phosphate) | Uracil + ribose-5-phosphate <-> H2O + Pseudouridine 5'-phosphate | cytosol | 4.2.1.70 | (peg.455) or (peg.278) | -
UMP:pyrophosphate phosphoribosyltransferase | Uracil + PRPP -> PPi + UMP | cytosol | 2.4.2.9 | peg.534 | -
GTP:uridine 5'-phosphotransferase | GTP + Uridine <-> GDP + UMP | cytosol | 2.7.1.48 | peg.581 | -
ATP:uridine 5'-phosphotransferase | ATP + Uridine <-> ADP + UMP | cytosol | 2.7.1.48 | peg.581 | -
ITP:uridine 5'-phosphotransferase | ITP + Uridine <-> IDP + UMP | cytosol | 2.7.1.48 | peg.581 | -
ITP:cytidine 5'-phosphotransferase | ITP + Cytidine <-> CMP + IDP | cytosol | 2.7.1.48 | peg.620 | -
ATP:nucleoside-phosphate phosphotransferase | ATP + UMP <-> ADP + UDP | cytosol | 2.7.4.4 | peg.59 | -
Thymidine:orthophosphate deoxyribosyltransferase | Phosphate + H+ + Thymidine <-> Thymine + deoxyribose-1-phosphate | cytosol | 2.4.2.2, 2.4.2.4 | peg.227 | -
ATP:cytidine 5'-phosphotransferase | ATP + Cytidine <-> ADP + CMP | cytosol | 2.7.1.48 | peg.581 | -
ATP:CMP phosphotransferase | ATP + CMP <-> ADP + CDP | cytosol | 2.7.4.14, 2.7.4.25 | peg.620 | -
2'-Deoxycytidine diphosphate:oxidized-thioredoxin 2'-oxidoreductase | CDP + trdrd -> H2O + dCDP + trdox | cytosol | 1.17.4.1 | peg.309 and peg.310 and peg.311 | -
ATP:CMP phosphotransferase | ATP + dCMP <-> ADP + dCDP | cytosol | 2.7.4.14, 2.7.4.25 | peg.620 | -
TRDR | NADPH + H+ + trdox <-> NADP + trdrd | cytosol | 1.8.1.9 | peg.150 | -
2'-Deoxyuridine 5'-diphosphate:oxidized-thioredoxin | UDP + trdrd -> H2O + dUDP + trdox | cytosol | 1.17.4.1 | peg.309 and peg.310 and peg.311 | -
Ribonucleotide reductase: CTP | CTP + trdrd -> H2O + dCTP + trdox | cytosol | 1.17.4.2 | AUTOCOMPLETION | -
GTP:cytidine 5'-phosphotransferase | GTP + Cytidine <-> GDP + CMP | cytosol | 2.7.1.48 | peg.581 | -
Cytidine aminohydrolase | H2O + H+ + Cytidine -> NH3 + Uridine | cytosol | 3.5.4.5 | peg.228 | -
UTP:cytidine 5'-phosphotransferase | UTP + Cytidine <-> UDP + CMP | cytosol | 2.7.1.48 | peg.581 | -
UDPglucose pyrophosphohydrolase | H2O + UDP-glucose -> Glucose-1-phosphate + UMP | cytosol | 3.6.1.8 | AUTOCOMPLETION | -
ATP:deoxycitidine 5'-phosphotransferase | ATP + Deoxycytidine <-> ADP + dCMP | cytosol | 2.7.1.74 | AUTOCOMPLETION | -